One subsystem of Path2Models BMID000000140772, a genome-scale metabolic model of Salmonella newport (strain SL254): 28 reactions and 30 genes.
The model assigns no subsystems; reactions are grouped by the KEGG pathway of their KEGG reaction, so a group may be only a fragment of its pathway. Arrows are two-way because the pipeline did not curate directions.

reaction | equation | compartment | EC | gene rule | PMID
dihydrofolate:NAD+ oxidoreductase | H(+) + NADH(2-) + folate <-> dihydrofolate(2-) + NAD(+) | intracellular | 1.5.1.3 | SNSL254_A0092 | -
5,6,7,8-tetrahydrofolate:NAD+ oxidoreductase | H(+) + NADH(2-) + dihydrofolate(2-) <-> (6S)-5,6,7,8-tetrahydrofolate + NAD(+) | intracellular | 1.5.1.3 | SNSL254_A0092 | -
5,6,7,8-tetrahydrofolate:NAD+ oxidoreductase | 2 H(+) + 2 NADH(2-) + folate <-> (6S)-5,6,7,8-tetrahydrofolate + 2 NAD(+) | intracellular | 1.5.1.3 | SNSL254_A0092 | -
5,6,7,8-tetrahydrofolate:NADP+ oxidoreductase | H(+) + dihydrofolate(2-) + NADPH <-> NADP(+) + (6S)-5,6,7,8-tetrahydrofolate | intracellular | 1.5.1.3 | SNSL254_A0092 or MetaCyc_GH9O_111_MONOMER | -
dihydrofolate:NADP+ oxidoreductase | H(+) + NADPH + folate <-> dihydrofolate(2-) + NADP(+) | intracellular | 1.5.1.3 | SNSL254_A0092 | -
7,8-dihydropteroate:L-glutamate ligase (ADP-forming) | H(+) + dihydrofolate(2-) + ADP + phosphate <-> ATP + L-glutamate + 7,8-dihydropteroate | intracellular | 6.3.2.12, 6.3.2.17 | SNSL254_A2553 or MetaCyc_GH9O_603_MONOMER | -
2-amino-4-hydroxy-6-hydroxymethyl-7,8-dihydropteridine-diphosphate:4-aminobenzoate 2-amino-4-hydroxydihydropteridine-6-methenyltransferase | 2-Amino-4-hydroxy-6-hydroxymethyl-7,8-dihydropteridine diphosphate + 4-aminobenzoate <-> diphosphate(3-) + 7,8-dihydropteroate | intracellular | 2.5.1.15 | SNSL254_A3554 or SNSL254_p_0047 or SNSL254_p_0151 or MetaCyc_GH9O_4099_MONOMER | -
2-amino-4-hydroxy-6-hydroxymethyl-7,8-dihydropteridine:4-aminobenzoate 2-amino-4-hydroxydihydropteridine-6-methenyltransferase | H2O + 7,8-dihydropteroate <-> 4-aminobenzoate + 2-amino-6-(hydroxymethyl)-7,8-dihydropteridin-4-ol | intracellular | 2.5.1.15 | SNSL254_A3554 or SNSL254_p_0047 or SNSL254_p_0151 | -
ATP:2-amino-4-hydroxy-6-hydroxymethyl-7,8-dihydropteridine 6'-pyrophosphotransferase | H(+) + 2-Amino-4-hydroxy-6-hydroxymethyl-7,8-dihydropteridine diphosphate + AMP <-> ATP + 2-amino-6-(hydroxymethyl)-7,8-dihydropteridin-4-ol | intracellular | 2.7.6.3 | SNSL254_A0200 | -
2-amino-4-hydroxy-6-(D-erythro-1,2,3-trihydroxypropyl)-7,8-dihydropteridine glycolaldehyde-lyase | 7,8-dihydroneopterin <-> glycolaldehyde + 2-amino-6-(hydroxymethyl)-7,8-dihydropteridin-4-ol | intracellular | 4.1.2.25 | SNSL254_A3466 or MetaCyc_GH9O_3991_MONOMER | -
4-amino-4-deoxychorismate pyruvate-lyase | H(+) + pyruvate + 4-aminobenzoate <-> 4-amino-4-deoxychorismate(1-) | intracellular | 4.1.3.38 | SNSL254_A1297 or MetaCyc_GH9O_2322_MONOMER | -
chorismate:L-glutamine aminotransferase | chorismate(2-) + L-glutamine zwitterion <-> 4-amino-4-deoxychorismate(1-) + L-glutamate | intracellular | 2.6.1.85 | SNSL254_A1964 or SNSL254_A3740 or MetaCyc_GH9O_515_MONOMER or MetaCyc_GH9O_1388_MONOMER or MetaCyc_GH9O_1518_MONOMER or MetaCyc_GH9O_4305_MONOMER | -
Tetrahydrofolyl-[Glu](n):L-glutamate gamma-ligase (ADP-forming) | Tetrahydrofolyl-[Glu](n) + ATP + L-glutamate <-> Tetrahydrofolyl-[Glu](n) + ADP + phosphate | intracellular | 6.3.2.17 | SNSL254_A2553 | -
Tetrahydrofolate:L-glutamate gamma-ligase (ADP-forming) | ATP + (6S)-5,6,7,8-tetrahydrofolate + L-glutamate <-> a tetrahydrofolate-glutamate + ADP + phosphate | intracellular | 6.3.2.17 | SNSL254_A2553 | -
GTP 8,9-lyase (cyclic pyranopterin monophosphate-forming) | H2O + GTP <-> diphosphate(3-) + cyclic pyranopterin monophosphate hydrate | intracellular | 4.1.99.18 | SNSL254_A0865 or SNSL254_A0867 | -
R09395 | cyclic pyranopterin monophosphate hydrate + 2 a sulfur acceptor <-> Molybdopterin | intracellular | - | SNSL254_A0868 or SNSL254_A0869 | -
R04638 | H2O + 7,8-dihydroneopterin 3'-triphosphate(4-) <-> H(+) + diphosphate(3-) + 7,8-dihydroneopterin 3'-phosphate(2-) | intracellular | 3.6.1.-, 3.6.1.n4 | MetaCyc_GH9O_1262_MONOMER | -
R04621 | phosphate + 7,8-dihydroneopterin <-> 7,8-dihydroneopterin 3'-phosphate(2-) + H2O | intracellular | 3.6.1.- | - | -
5,6,7,8-tetrahydrofolate:NADP+ oxidoreductase | 2 H(+) + 2 NADPH + folate <-> 2 NADP(+) + (6S)-5,6,7,8-tetrahydrofolate | intracellular | 1.5.1.3 | SNSL254_A0092 | -
7-aminomethyl-7-carbaguanine:NADP+ oxidoreductase | 3 H(+) + 7-cyano-7-deazaguanine + 2 NADPH <-> 7-ammoniomethyl-7-deazaguanine + 2 NADP(+) | intracellular | 1.7.1.13 | SNSL254_A3191 or MetaCyc_GH9O_3681_MONOMER | -
GTP 8,9-hydrolase | H(+) + H2O + GTP <-> Formamidopyrimidine nucleoside triphosphate | intracellular | 3.5.4.16 | SNSL254_A2384 | -
formamidopyrimidine nucleoside triphosphate amidohydrolase | H2O + Formamidopyrimidine nucleoside triphosphate <-> 2 H(+) + formate + triaminopyrimidine triphosphate | intracellular | 3.5.4.16 | SNSL254_A2384 | -
2,5-Diaminopyrimidine nucleoside triphosphate mutase | H(+) + triaminopyrimidine triphosphate <-> 2,5-Diamino-6-(5'-triphosphoryl-3',4'-trihydroxy-2'-oxopentyl)- amino-4-oxopyrimidine | intracellular | 3.5.4.16 | SNSL254_A2384 | -
2-Amino-4-hydroxy-6-(erythro-1,2,3-trihydroxypropyl) dihydropteridine triphosphate hydrolase | H(+) + H2O + 7,8-dihydroneopterin 3'-triphosphate(4-) <-> 2,5-Diamino-6-(5'-triphosphoryl-3',4'-trihydroxy-2'-oxopentyl)- amino-4-oxopyrimidine | intracellular | 3.5.4.16 | SNSL254_A2384 | -
7-carboxy-7-carbaguanine:ammonia ligase (ADP-forming) | H(+) + H2O + 7-cyano-7-deazaguanine + ADP + phosphate <-> NH4(+) + ATP + 7-carboxy-7-deazaguanine | intracellular | 6.3.4.20 | SNSL254_A0504 | -
6-carboxy-5,6,7,8-tetrahydropterin ammonia-lyase | H(+) + 6-carboxy-5,6,7,8-tetrahydropterin <-> NH4(+) + 7-carboxy-7-deazaguanine | intracellular | 4.3.99.3 | SNSL254_A3167 | -
2-amino-4-hydroxy-6-(erythro-1,2,3-trihydroxypropyl) dihydropteridine triphosphate lyase | H(+) + triphosphate(4-) + 6-pyruvoyl-5,6,7,8-tetrahydropterin <-> H(+) + 7,8-dihydroneopterin 3'-triphosphate(4-) | intracellular | 4.2.3.12 | SNSL254_A3160 | -
7,8-dihydroneopterin 3'-triphosphate acetaldehyde-lyase (6-carboxy-5,6,7,8-tetrahydropterin and triphosphate-forming) | H(+) + H2O + 7,8-dihydroneopterin 3'-triphosphate(4-) <-> 2 H(+) + 6-carboxy-5,6,7,8-tetrahydropterin + triphosphate(4-) + acetaldehyde | intracellular | 4.1.2.50 | SNSL254_A3160 | -

Genes: SNSL254_A0092, MetaCyc_GH9O_111_MONOMER, SNSL254_A1964, SNSL254_A3740, MetaCyc_GH9O_515_MONOMER, MetaCyc_GH9O_1388_MONOMER, MetaCyc_GH9O_1518_MONOMER, MetaCyc_GH9O_4305_MONOMER, SNSL254_A1297, MetaCyc_GH9O_2322_MONOMER, SNSL254_A2553, MetaCyc_GH9O_603_MONOMER, SNSL254_A3554, SNSL254_p_0047, SNSL254_p_0151, MetaCyc_GH9O_4099_MONOMER, SNSL254_A0200, SNSL254_A3466, MetaCyc_GH9O_3991_MONOMER, SNSL254_A2384, SNSL254_A3160, SNSL254_A0865, SNSL254_A0867, SNSL254_A0868, SNSL254_A0869, SNSL254_A3167, SNSL254_A0504, SNSL254_A3191, MetaCyc_GH9O_3681_MONOMER, MetaCyc_GH9O_1262_MONOMER

Subsystem: Folate biosynthesis